Phycisphaera-mikurensis (paromita98/RECONSTRUCTION-OF-GENOME-SCALE-METABOLIC-MODEL): lipid IVA biosynthesis (generic)
Organism: Phycisphaera mikurensis
6 reactions and 1 gene.

- UDP-N-acetylglucosamine + HMA → UDP-3-O-(beta-hydroxymyristoyl)-N-acetylglucosamine + ACP in the cytosol. (R)-3-Hydroxytetradecanoly-[acyl-carrier-protein]:UDP-N-acetyl-glucosamine 3-O-(3-hydroxytetradecanoyl)transferase (EC 2.3.1.129), encoded by NC_017080_1_660812_660066. KEGG R04567; MetaNetX MNXR105028.
- H2O + UDP-3-O-(beta-hydroxymyristoyl)-N-acetylglucosamine ⇌ Acetate + UDP-3-O-(beta-hydroxymyristoyl)-D-glucosamine in the cytosol. UDP-3-O-[(3R)-3-hydroxymyristoyl]-N-acetylglucosamine amidohydrolase (EC 3.5.1.108), no gene assigned. KEGG R04587; MetaNetX MNXR105110.
- UDP-3-O-(beta-hydroxymyristoyl)-D-glucosamine + HMA → H+ + UDP-2,3-bis(3-hydroxytetradecanoyl)glucosamine + ACP in the cytosol. (3R)-3-hydroxymyristoyl-[acyl-carrier protein]:UDP-3-O-[(3R)-3-hydroxymyristoyl]-alpha-D-glucosamine N-acetyltransferase (EC 2.3.1.191), no gene assigned. KEGG R04550; MetaNetX MNXR105007.
- H2O + UDP-2,3-bis(3-hydroxytetradecanoyl)glucosamine → 2 H+ + UMP + Lipid X in the cytosol. UDP-2,3-bis[(3R)-3-hydroxymyristoyl]-alpha-D-glucosamine 2,3-bis[(3R)-3-hydroxymyristoyl]-beta-D-glucosaminyl 1-phosphate phosphohydrolase (EC 3.6.1.54), no gene assigned. KEGG R04549; MetaNetX MNXR105170.
- UDP-2,3-bis(3-hydroxytetradecanoyl)glucosamine + Lipid X ⇌ UDP + Lipid A disaccharide in the cytosol. UDP-2,3-bis(3-hydroxytetradecanoyl)glucosamine:2,3-bis-(3-hydroxytetradecanoyl)-alpha-D-glucosaminyl-1-phosphate 2,3-bis(3-hydroxytetradecanoyl)-glucosaminyltransferase (EC 2.4.1.182), no gene assigned. KEGG R04606; MetaNetX MNXR101119.
- ATP + Lipid A disaccharide → H+ + ADP + Lipid IV(A) in the cytosol. ATP:2,3,2',3'-tetrakis(3-hydroxytetradecanoyl)-D-glucosaminyl-beta-D-1,6-glucosaminyl-alpha-phosphate 4-O'-phosphotransferase (EC 2.7.1.130), no gene assigned. KEGG R04657; MetaNetX MNXR104762.